# Carbapenem biosynthesis - Magnetospirillum sp. ME-1
KEGG pathway magn00332
Organism: Magnetospirillum sp. ME-1 (Prokaryotes > Bacteria > Alphaproteobacteria > Magnetospirillum)
The steps and any description are KEGG's general ones. This genome's genes are matched to them by orthology.
Class: Metabolism > Biosynthesis of other secondary metabolites

Carbapenems are broad-spectrum beta-lactam antibiotics, which are often considered as the antibiotics of last resort. A naturally occurring carbapenem, thienamycin, was first discovered in Streptomyces cattleya. This diagram shows how a simple carbapenem, carbapenem-3-carboxylate, is synthesized from malonyl-CoA and pyrroline-5-carboxylate. For structurally complex carbapenems, such as thienamycin, olivanic acid, epi-thienamycin and carbapenems of the OA-6129 group, uncertainty remains about the mechanism and timing for the inversion of the C-5 carbapenam bridgehead, the desaturation of the C-2/C-3 bond and the attachment of the C-2 and C-6 side chains.

Reactions
L-Glutamate => L-Glutamyl 5-phosphate. ATP + L-Glutamate <=> ADP + L-Glutamyl 5-phosphate (R00239, EC 2.7.2.11). Catalysed by glutamate 5-kinase: WV31_03880.
L-Glutamyl 5-phosphate => L-Glutamate 5-semialdehyde. L-Glutamate 5-semialdehyde + Orthophosphate + NADP+ <=> L-Glutamyl 5-phosphate + NADPH + H+ (R03313, EC 1.2.1.41). Catalysed by glutamate-5-semialdehyde dehydrogenase: WV31_03885.
